Histidine metabolism in Pseudomonas putida B6 2
Subsystem of AGORA2 Pseudomonas putida B6 2, a genome-scale metabolic model of Pseudomonas putida B6 2, version 2.01. It holds 19 reactions and 31 genes.
Reactions are grouped by the subsystem they have in other AGORA2 strains.

1. ATP phosphoribosyltransferase (ATPPRT), EC 2.4.2.17
   ATP + 5-Phospho-alpha-D-ribose 1-diphosphate -> Diphosphate + 1-(5-Phosphoribosyl)-ATP  (cytoplasm)
   Genes: 1081940.5.1003_1.peg or 1081940.5.4922_2.peg

2. phosphoribosyl-ATP pyrophosphatase (PRATPP), EC 3.6.1.31
   Water + 1-(5-Phosphoribosyl)-ATP -> proton + Diphosphate + 1-(5-Phosphoribosyl)-AMP  (cytoplasm)
   Genes: 1081940.5.5041_4.peg

3. phosphoribosyl-AMP cyclohydrolase (PRAMPC), EC 3.5.4.19
   Water + 1-(5-Phosphoribosyl)-AMP -> 1-(5-Phosphoribosyl)-5-[(5-phosphoribosylamino)methylideneamino]imidazole-4-carboxamide  (cytoplasm)
   Genes: 1081940.5.5040_5.peg

4. 1-(5-phosphoribosyl)-5-[(5-phosphoribosylamino)methylideneamino)imidazole-4-carboxamide isomerase (PRMICI), EC 5.3.1.16
   1-(5-Phosphoribosyl)-5-[(5-phosphoribosylamino)methylideneamino]imidazole-4-carboxamide <-> 5-[(5-phospho-1-deoxyribulos-1-ylamino)methylideneamino]-1-(5-phosphoribosyl)imidazole-4-carboxamide  (cytoplasm)
   Genes: 1081940.5.291_6.peg

5. Imidazole-glycerol-3-phosphate synthase (IG3PS), EC 2.4.2.-
   L-glutamine + 5-[(5-phospho-1-deoxyribulos-1-ylamino)methylideneamino]-1-(5-phosphoribosyl)imidazole-4-carboxamide -> 5-Amino-1-(5-Phospho-D-ribosyl)imidazole-4-carboxamide + D-erythro-1-(Imidazol-4-yl)glycerol 3-phosphate + L-glutamate + proton  (cytoplasm)
   Genes: 1081940.5.289_7.peg

6. imidazoleglycerol-phosphate dehydratase (IGPDH), EC 4.2.1.19
   D-erythro-1-(Imidazol-4-yl)glycerol 3-phosphate -> Water + 3-(Imidazol-4-yl)-2-oxopropyl phosphate  (cytoplasm)
   Genes: 1081940.5.288_8.peg

7. Histidinol-phosphate aminotransferase (EC 2.6.1.9) (HSTPTr)
   2-Oxoglutarate + L-Histidinol phosphate <-> L-glutamate + 3-(Imidazol-4-yl)-2-oxopropyl phosphate  (cytoplasm)
   Genes: 1081940.5.1005_9.peg

8. Nforglu[c] amidohydrolase (NFORGLUAH), EC 3.5.1.68
   Water + N-Formyl-L-glutamate <-> Formate + L-glutamate  (cytoplasm)
   Genes: KKK_RS24245

9. histidinol-phosphatase (HISTP), EC 3.1.3.15
   Water + L-Histidinol phosphate -> L-Histidinol + hydrogenphosphate  (cytoplasm)
   Genes: 1081940.5.33.peg

10. histidinol dehydrogenase (HISTD), EC 1.1.1.23
   Water + L-Histidinol + 2 Nicotinamide adenine dinucleotide -> 3 proton + L-histidine + 2 Nicotinamide adenine dinucleotide - reduced  (cytoplasm)
   Genes: 1081940.5.1004_15.peg

11. Histidase (HISD), EC 4.3.1.3
   L-histidine -> Ammonium + Urocanate  (cytoplasm)
   Genes: KKK_RS24260

12. Urocanase (URCN), EC 4.2.1.49
   Water + Urocanate -> 4-Imidazolone-5-propanoate  (cytoplasm)
   Genes: KKK_RS24265

13. Imidazolonepropionase (IZPN), EC 3.5.2.7
   4-Imidazolone-5-propanoate + Water -> N-Formimidoyl-L-glutamate + proton  (cytoplasm)
   Genes: KKK_RS24250

14. formimidoylglutamase (FGLU), EC 3.5.3.8
   N-Formimidoyl-L-glutamate + Water + proton -> Formamide + L-glutamate  (cytoplasm)

15. N-Formimino-L-glutamate iminohydrolase (NFLGLNH), EC 3.5.3.8
   N-Formimidoyl-L-glutamate + Water + proton <-> N-Formyl-L-glutamate + Ammonium  (cytoplasm)
   Genes: KKK_RS24280

16. L-histidinol:NAD+ oxidoreductase (HISTDOX)
   L-Histidinol + Nicotinamide adenine dinucleotide <-> proton + L-Histidinal + Nicotinamide adenine dinucleotide - reduced  (cytoplasm)
   Genes: KKK_RS27525

17. L-histidinal:NAD+ oxidoreductase (HISTLOX)
   Water + L-Histidinal + Nicotinamide adenine dinucleotide -> 2 proton + L-histidine + Nicotinamide adenine dinucleotide - reduced  (cytoplasm)
   Genes: KKK_RS27525

18. Imidazole Acetaldeyde Dehydrogenase (IMACTD), EC 1.2.1.3
   Water + imidazole-4-acetaldehyde + Nicotinamide adenine dinucleotide -> 2 proton + imidazol-4-ylacetate + Nicotinamide adenine dinucleotide - reduced  (cytoplasm)
   Genes: KKK_RS06460 or KKK_RS26410 or KKK_RS02380 or KKK_RS15040 or KKK_RS07210 or KKK_RS03805 or KKK_RS14195 or KKK_RS11585 or KKK_RS24685 or KKK_RS29380 or KKK_RS06670

19. iad[c] amidohydrolase (INHINDH), EC 3.5.1.4
   Water + Indole-3-acetamide -> indole-3-acetate + Ammonium  (cytoplasm)
   Genes: KKK_RS28065 or KKK_RS11485 or KKK_RS06955 or KKK_RS01255